One subsystem of PR_RA_Cellulose (itsamit/BovineGut), a genome-scale metabolic model of an organism or community that the file does not name: 26 reactions and 24 genes.
The model file names no subsystems; reactions are grouped by the subsystem or pathway that their identifiers have in BiGG, VMH, KEGG or MetaCyc, so a group may be only a fragment of its pathway.

1. 5-Amino-2-oxopentanoate:2-oxoglutarate aminotransferase, EC 2.6.1.9
   L-histidinol-phosphate + 2-Oxoglutarate <=> imidazole acetol-phosphate + L-Glutamate  (c0ra)
   Genes: (fig|6666666.1104744.peg.240) and unknown gene

2. N-Formyl-L-glutamate amidohydrolase, EC 3.5.1.68
   N-Formyl-L-glutamate + H2O <=> L-Glutamate + Formate  (c0ra)
   Genes: fig|6666666.1104744.peg.4072

3. N-Formimino-L-glutamate formiminohydrolase, EC 3.5.3.8
   L-Glutamate + Formamide => N-Formimino-L-glutamate + H2O  (c0ra)
   Genes: fig|6666666.1104744.peg.297

4. 5-Formiminotetrahydrofolate:L-glutamate N-formiminotransferase, EC 2.1.2.5
   5-Formiminotetrahydrofolate + L-Glutamate <=> Tetrahydrofolate + N-Formimino-L-glutamate  (c0ra)
   Genes: fig|6666666.1104744.peg.1967

5. N-Formyl-L-aspartate amidohydrolase, EC 3.5.1.15, 3.5.1.8
   N-Formyl-L-aspartate + H2O <=> L-Aspartate + Formate  (c0ra)
   Genes: fig|6666666.1104744.peg.2848

6. 1 5 phospho D ribosyl ATP diphosphate phospho alpha D ribosyl transferase, EC 2.4.2.17
   PRPP + ATP => Phosphoribosyl-ATP + PPi + H+  (c0ra)
   Genes: unknown gene and (fig|6666666.1104744.peg.2291)

7. Phosphoribosyl-ATP pyrophosphohydrolase, EC 3.6.1.31
   H2O + Phosphoribosyl-ATP => PPi + 2 H+ + Phosphoribosyl-AMP  (c0ra)
   Genes: (fig|6666666.1104744.peg.2278) and (fig|6666666.1104744.peg.2277)

8. 1-(5-phospho-D-ribosyl)-AMP 1,6-hydrolase, EC 3.5.4.19
   Phosphoribosyl-AMP + H2O <=> phosphoribosylformiminoaicar-phosphate  (c0ra)
   Genes: (fig|6666666.1104744.peg.2277) and (fig|6666666.1104744.peg.2278)

9. N 5 Phospho D ribosylformimino 5 amino 1 5 phospho D ribosyl 4 imidazolecarboxamide ketol isomerase, EC 5.3.1.16
   H+ + phosphoribosylformiminoaicar-phosphate <=> phosphoribulosylformimino-AICAR-phosphate  (c0ra)
   Genes: fig|6666666.1104744.peg.3363

10. Imidazole-glycerol-3-phosphate synthase, EC 2.4.2.-, 4.1.3.-, 4.3.2.10
   L-Glutamine + phosphoribulosylformimino-AICAR-phosphate => D-erythro-imidazol-glycerol-phosphate + AICAR + L-Glutamate + 2 H+  (c0ra)
   Genes: (unknown gene and (fig|6666666.1104744.peg.2282)) or fig|6666666.1104744.peg.2850

11. D-erythro-1-(Imidazol-4-yl)glycerol 3-phosphate hydro-lyase, EC 4.2.1.19
   D-erythro-imidazol-glycerol-phosphate => H2O + imidazole acetol-phosphate  (c0ra)
   Genes: fig|6666666.1104744.peg.2286 or fig|6666666.1104744.peg.2628

12. L-Histidinol-phosphate phosphohydrolase, EC 3.1.3.15
   H2O + L-histidinol-phosphate => L-Histidinol + Phosphate  (c0ra)
   Genes: fig|6666666.1104744.peg.1804

13. L-Histidinol:NAD+ oxidoreductase, EC 1.1.1.23
   NAD + L-Histidinol <=> L-Histidinal + NADH + H+  (c0ra)
   Genes: fig|6666666.1104744.peg.2289 or fig|6666666.1104744.peg.2289

14. L-Histidinal:NAD+ oxidoreductase, EC 1.1.1.23
   H2O + NAD + L-Histidinal => L-Histidine + NADH + 2 H+  (c0ra)
   Genes: fig|6666666.1104744.peg.2289 or fig|6666666.1104744.peg.2289

15. 5-Amino-2-oxopentanoate:2-oxoglutarate aminotransferase, EC 2.6.1.9
   2-Oxoglutarate + L-histidinol-phosphate <=> imidazole acetol-phosphate + L-Glutamate  (c0pr)
   Genes: fig|6666666.670881.peg.392 and fig|6666666.670881.peg.3043

16. N-Formimino-L-glutamate formiminohydrolase, EC 3.5.3.8
   L-Glutamate + Formamide => N-Formimino-L-glutamate + H2O  (c0pr)
   Genes: fig|6666666.670881.peg.1799

17. 5-Formiminotetrahydrofolate:L-glutamate N-formiminotransferase, EC 2.1.2.5
   5-Formiminotetrahydrofolate + L-Glutamate <=> Tetrahydrofolate + N-Formimino-L-glutamate  (c0pr)
   Genes: fig|6666666.670881.peg.230

18. L-Histidinol-phosphate phosphohydrolase, EC 3.1.3.15
   H2O + L-histidinol-phosphate => L-Histidinol + Phosphate  (c0pr)
   Genes: fig|6666666.670881.peg.463

19. L-Histidinol:NAD+ oxidoreductase, EC 1.1.1.23
   NAD + L-Histidinol <=> L-Histidinal + NADH + H+  (c0pr)
   Genes: fig|6666666.670881.peg.393 or fig|6666666.670881.peg.393

20. L-Histidinal:NAD+ oxidoreductase, EC 1.1.1.23
   H2O + NAD + L-Histidinal => L-Histidine + NADH + 2 H+  (c0pr)
   Genes: fig|6666666.670881.peg.393 or fig|6666666.670881.peg.393

21. 1 5 phospho D ribosyl ATP diphosphate phospho alpha D ribosyl transferase, EC 2.4.2.17
   PRPP + ATP => H+ + Phosphoribosyl-ATP + PPi  (c0pr)
   Genes: unknown gene

22. Phosphoribosyl-ATP pyrophosphohydrolase, EC 3.6.1.31
   Phosphoribosyl-ATP + H2O => PPi + 2 H+ + Phosphoribosyl-AMP  (c0pr)
   Genes: fig|6666666.670881.peg.490 and fig|6666666.670881.peg.490

23. 1-(5-phospho-D-ribosyl)-AMP 1,6-hydrolase, EC 3.5.4.19
   Phosphoribosyl-AMP + H2O <=> phosphoribosylformiminoaicar-phosphate  (c0pr)
   Genes: fig|6666666.670881.peg.490 and fig|6666666.670881.peg.490

24. N 5 Phospho D ribosylformimino 5 amino 1 5 phospho D ribosyl 4 imidazolecarboxamide ketol isomerase, EC 5.3.1.16
   H+ + phosphoribosylformiminoaicar-phosphate <=> phosphoribulosylformimino-AICAR-phosphate  (c0pr)
   Genes: fig|6666666.670881.peg.492

25. Imidazole-glycerol-3-phosphate synthase, EC 2.4.2.-, 4.1.3.-, 4.3.2.10
   L-Glutamine + phosphoribulosylformimino-AICAR-phosphate => D-erythro-imidazol-glycerol-phosphate + AICAR + L-Glutamate + 2 H+  (c0pr)
   Genes: fig|6666666.670881.peg.491 and unknown gene

26. D-erythro-1-(Imidazol-4-yl)glycerol 3-phosphate hydro-lyase, EC 4.2.1.19
   D-erythro-imidazol-glycerol-phosphate => H2O + imidazole acetol-phosphate  (c0pr)
   Genes: fig|6666666.670881.peg.463

Subsystem: Histidine metabolism